De Novo Triacylglycerol Biosynthesis TG(18:1(11Z)/20:5(5Z,8Z,11Z,14Z,17Z)/22:6(4Z,7Z,10Z,13Z,16Z,19Z)) (SMP0075078, PW076094)

Organism: Bos taurus
Category: Metabolic

Description
A triglyceride (TG, triacylglycerol, TAG, or triacylglyceride) is an ester derived from glycerol and three fatty acids. Triglycerides are the main constituents of body fat in humans and other animals, as well as vegetable fat. They are also present in the blood to enable the bidirectional transference of adipose fat and blood glucose from the liver, and are a major component of human skin oils (Wikipedia). De novo biosynthesis of triglycerides is also known as the phosphatidic acid pathway, and it is mainly associated with the liver and adipose tissue. All membrane-localized enzymes are coloured dark green in the image. First, dihydroxyacetone phosphate (or glycerone phosphate) from glycolysis is used by the cytosolic enzyme glycerol-3-phosphate dehydrogenase [NAD(+)] to synthesize sn-glycerol 3-phosphate. Second, the mitochondrial outer membrane enzyme glycerol-3-phosphate acyltransferase esterifies an acyl-group to the sn-1 position of sn-glycerol 3-phosphate to form 1-acyl-sn-glycerol 3-phosphate (lysophosphatidic acid or LPA). The next three steps are localized to the endoplasmic reticulum membrane. The enzyme 1-acyl-sn-glycerol-3-phosphate acyltransferase converts LPA into phosphatidic acid (1,2-diacyl-sn-glycerol 3-phosphate) by esterifying an acyl-group to the sn-2 position of the glycerol backbone. Next, magnesium-dependent phosphatidate phosphatase catalyzes the conversion of phosphatidic acid into diacylglycerol. Last, the enzyme diacylglycerol O-acyltransferase synthesizes triacylglycerol from diacylglycerol and a fatty acyl-CoA.

Reactions
1. NADH + Dihydroxyacetone phosphate + Hydrogen Ion => NAD + Glycerol 3-phosphate; catalyst: Glycerol-3-phosphate dehydrogenase [NAD(+)], cytoplasmic (GPD1)
2. Glycerol 3-phosphate + cis-Vaccenoyl-CoA => Coenzyme A + LPA(18:1(11Z)/0:0); catalyst: Dihydroxyacetone phosphate acyltransferase (GNPAT)
3. Transport: LPA(18:1(11Z)/0:0) [Mitochondrial Outer Membrane] => LPA(18:1(11Z)/0:0) [Endoplasmic Reticulum Membrane]
4. Eicosapentaenoyl-CoA + LPA(18:1(11Z)/0:0) => Coenzyme A + PA(18:1(11Z)/20:5(5Z,8Z,11Z,14Z,17Z)); catalyst: 1-acyl-sn-glycerol-3-phosphate acyltransferase alpha (AGPAT1)
5. Water + PA(18:1(11Z)/20:5(5Z,8Z,11Z,14Z,17Z)) => DG(18:1(11Z)/20:5(5Z,8Z,11Z,14Z,17Z)/0:0) + Phosphate; catalyst: Lipin 1 (LPIN1)
6. Docosahexaenoyl-CoA + DG(18:1(11Z)/20:5(5Z,8Z,11Z,14Z,17Z)/0:0) => Coenzyme A + TG(18:1(11Z)/20:5(5Z,8Z,11Z,14Z,17Z)/22:6(4Z,7Z,10Z,13Z,16Z,19Z)); catalyst: Diacylglycerol O-acyltransferase 1 (DGAT1)

Linked pathways
Glycolysis via Dihydroxyacetone phosphate

Proteins
Glycerol-3-phosphate dehydrogenase [NAD(+)], cytoplasmic (GPD1, Q5EA88); Dihydroxyacetone phosphate acyltransferase (GNPAT, A4IF87); Lipin 1 (LPIN1, E1BPE8); Diacylglycerol O-acyltransferase 1 (DGAT1, Q8MK44); 1-acyl-sn-glycerol-3-phosphate acyltransferase alpha (AGPAT1, Q95JH2)

Metabolites
Coenzyme A; DG(18:1(11Z)/20:5(5Z,8Z,11Z,14Z,17Z)/0:0); Dihydroxyacetone phosphate; Docosahexaenoyl-CoA; Eicosapentaenoyl-CoA; Glycerol 3-phosphate; Hydrogen Ion; LPA(18:1(11Z)/0:0); NAD; NADH; PA(18:1(11Z)/20:5(5Z,8Z,11Z,14Z,17Z)); Phosphate; TG(18:1(11Z)/20:5(5Z,8Z,11Z,14Z,17Z)/22:6(4Z,7Z,10Z,13Z,16Z,19Z)); Water; cis-Vaccenoyl-CoA